Terpenoid backbone biosynthesis in Desulfosporosinus meridiei DSM 13257
Subsystem of KBase model GCF_000231385.2, a genome-scale metabolic model of Desulfosporosinus meridiei DSM 13257. It holds 12 reactions and 11 genes.
The model file names no subsystems; reactions are grouped by the subsystem or pathway that their identifiers have in BiGG, VMH, KEGG or MetaCyc, so a group may be only a fragment of its pathway.

1. dimethyallyl diphosphate:NADP+ oxidoreductase (rxn04996_c0), EC 1.17.1.2
   NADPH + H+ + 1-Hydroxy-2-methyl-2-butenyl 4-diphosphate -> H2O + NADP + DMAPP  (cytosol)
   Genes: DESMER_RS05400

2. Dimethylallyl-diphosphate:isopentenyl-diphosphate (rxn01213_c0), EC 2.5.1.1
   Isopentenyldiphosphate + DMAPP -> PPi + H+ + Geranyldiphosphate  (cytosol)
   Genes: DESMER_RS00485 and DESMER_RS09745 and DESMER_RS04985

3. Geranyl-diphosphate:isopentenyl-diphosphate geranyltrans-transferase (rxn01466_c0), EC 2.5.1.10
   Isopentenyldiphosphate + Geranyldiphosphate -> PPi + H+ + Farnesyldiphosphate  (cytosol)
   Genes: DESMER_RS00485 and DESMER_RS09745 and DESMER_RS04985

4. trans,trans-Farnesyl-diphosphate:isopentenyl-diphosphate farnesyltranstransferase (rxn01486_c0), EC 2.5.1.29
   Isopentenyldiphosphate + Farnesyldiphosphate -> PPi + H+ + Geranylgeranyl diphosphate  (cytosol)
   Genes: (DESMER_RS00485 and DESMER_RS09745) or (DESMER_RS00485 and DESMER_RS09745) or (DESMER_RS05950 and DESMER_RS05805)

5. Undecaprenyl diphosphate synthase (rxn09345_c0), EC 2.5.1.31
   8 Isopentenyldiphosphate + Farnesyldiphosphate <-> 8 PPi + 8 H+ + Bactoprenyl diphosphate  (cytosol)
   Genes: DESMER_RS17700

6. 1-Deoxy-D-xylulose-5-phosphate isomeroreductase (rxn03958_c0), EC 1.1.1.267
   NADP + 2-C-methyl-D-erythritol4-phosphate <-> NADPH + H+ + 1-deoxy-D-xylulose5-phosphate  (cytosol)
   Genes: DESMER_RS17685

7. 1-hydroxy-2-methyl-2-(E)-butenyl 4-diphosphate reductase (dmpp) (rxn08352_c0), EC 1.17.1.2
   NADH + H+ + 1-Hydroxy-2-methyl-2-butenyl 4-diphosphate -> H2O + NAD + DMAPP  (cytosol)
   Genes: DESMER_RS05400

8. isopentenyl-diphosphate:NAD+ oxidoreductase (rxn08756_c0), EC 1.17.1.2
   NADH + H+ + 1-Hydroxy-2-methyl-2-butenyl 4-diphosphate -> H2O + NAD + Isopentenyldiphosphate  (cytosol)
   Genes: DESMER_RS05400

9. CTP: 2-C-Methyl-D-erythritol 4-phosphate cytidylyltransferase (rxn03907_c0), EC 2.7.7.60
   CTP + 2-C-methyl-D-erythritol4-phosphate <-> PPi + 4--cytidine5-diphospho-2-C-methyl-D-erythritol  (cytosol)
   Genes: DESMER_RS01045

10. ATP:4-(Cytidine 5'-diphospho)-2-C-methyl-D-erythritol 2-phosphotransferase (rxn03908_c0), EC 2.7.1.148
   ATP + 4--cytidine5-diphospho-2-C-methyl-D-erythritol <-> ADP + H+ + 2-phospho-4--cytidine5-diphospho-2-C-methyl-D-erythritol  (cytosol)
   Genes: DESMER_RS00240

11. 2-Phospho-4-(cytidine 5'-diphospho)-2-C-methyl-D-erythritol CMP-lyase (cyclizing) (rxn03910_c0), EC 4.6.1.12
   2-phospho-4--cytidine5-diphospho-2-C-methyl-D-erythritol <-> CMP + 2-C-methyl-D-erythritol2-4-cyclodiphosphate  (cytosol)
   Genes: DESMER_RS01050

12. isopentenyl-diphosphate:NAD(P)+ oxidoreductase (rxn04113_c0), EC 1.17.1.2
   NADPH + H+ + 1-Hydroxy-2-methyl-2-butenyl 4-diphosphate -> H2O + NADP + Isopentenyldiphosphate  (cytosol)
   Genes: DESMER_RS05400

Genes: DESMER_RS05400, DESMER_RS00485, DESMER_RS09745, DESMER_RS05950, DESMER_RS05805, DESMER_RS17685, DESMER_RS01050, DESMER_RS00240, DESMER_RS01045, DESMER_RS04985, DESMER_RS17700